One subsystem of AGORA2 Helicobacter pylori Hp H 42, a genome-scale metabolic model of Helicobacter pylori Hp H 42, version 2.01: 8 reactions and 8 genes.
Reactions are grouped by the subsystem they have in other AGORA2 strains.

1. Ferrochelatase, Cytosol
   Fe2+ + Protoporphyrin -> 2 proton + Protoheme  (cytoplasm)
   Genes: AYS20_RS03715

2. glutamate-1-semialdehyde aminotransferase, EC 5.4.3.8
   L-Glutamate 1-semialdehyde <-> 5-Amino-4-oxopentanoate  (cytoplasm)
   Genes: AYS20_RS01655

3. Porphobilinogen Synthase, EC 4.2.1.24
   2 5-Amino-4-oxopentanoate -> 2 Water + proton + Porphobilinogen  (cytoplasm)
   Genes: AYS20_RS00930

4. Hydroxymethylbilane Synthase, EC 2.5.1.61, 4.3.1.8
   Water + 4 Porphobilinogen -> Hydroxymethylbilane + 4 Ammonium  (cytoplasm)
   Genes: AYS20_RS01310

5. Uroporphyrinogen-Iii Synthase, EC 4.2.1.75
   Hydroxymethylbilane -> Water + Uroporphyrinogen III  (cytoplasm)
   Genes: AYS20_RS06370 or WP_001207039.1

6. Uroporphyrinogen Decarboxylase (Uroporphyrinogen Iii), EC 4.1.1.37
   4 proton + Uroporphyrinogen III -> 4 Carbon dioxide + Coproporphyrinogen III  (cytoplasm)
   Genes: AYS20_RS02995

7. Coproporphyrinogen Oxidase (O2 Required), EC 1.3.3.3
   Coproporphyrinogen III + 2 proton + O2 -> 2 Carbon dioxide + 2 Water + Protoporphyrinogen IX  (cytoplasm)
   Genes: AYS20_RS06380

8. uroporphyrinogen decarboxylase (uroporphyrinogen I), EC 4.1.1.37
   UroporphyrinogenI + 4 proton -> 4 Carbon dioxide + Coproporphyrinogen I  (cytoplasm)
   Genes: AYS20_RS02995

Genes: AYS20_RS06380, AYS20_RS03715, AYS20_RS01655, AYS20_RS01310, AYS20_RS00930, AYS20_RS06370, WP_001207039.1, AYS20_RS02995

Subsystem: Heme synthesis